One subsystem of iTri101 (Robaina/cgem_galapagos), a genome-scale metabolic model of an organism or community that the file does not name: 36 reactions.

reaction | equation | compartment | EC | gene rule | PMID
Oxyanion-translocating ATPase/Arsenite efflux pump ARC3 | ATP [cytosol] + H2O [cytosol] + arsenite [extracellular space] → ADP [cytosol] + H+ [cytosol] + Inorganic Phosphate [cytosol] + arsenite [cytosol] | several | - | - | -
ABC-type cobalt transport | Cobalt_II [extracellular space] + ATP [cytosol] + H2O [cytosol] ⇌ ADP [cytosol] + H+ [cytosol] + Inorganic Phosphate [cytosol] + Cobalt_2+ [cytosol] | several | - | - | -
Orthophosphate-ABC transport | ATP [cytosol] + H2O [cytosol] + Inorganic phosphate [extracellular space] ⇌ ADP [cytosol] + H+ [cytosol] + 2 Inorganic Phosphate [cytosol] | several | - | - | -
Urea transport via facilitate diffusion | ATP [cytosol] + H2O [cytosol] + Urea [extracellular space] ⇌ ADP [cytosol] + H+ [cytosol] + Inorganic Phosphate [cytosol] + Urea [cytosol] | several | - | - | -
ABC-type dipeptide/oligopeptide/nickel transport: betaine | ATP [cytosol] + H2O [cytosol] + BET [extracellular space] → ADP [cytosol] + H+ [cytosol] + Inorganic Phosphate [cytosol] + BET [cytosol] | several | - | - | -
Transport biomass | Biomass: total [cytosol] ⇌ Biomass: total [extracellular space] | several | - | - | -
ABC-type dipeptide/oligopeptide/nickel transport: biotin | ATP [cytosol] + H2O [cytosol] + BIOT [extracellular space] → ADP [cytosol] + H+ [cytosol] + Inorganic Phosphate [cytosol] + BIOT [cytosol] | several | - | - | -
Calcium/proton antiporter | H [extracellular space] + Calcium2+ [extracellular space] ⇌ H+ [cytosol] + Calcium_II [extracellular space] | several | - | - | -
EX CO | Carbon-Monoxide [cytosol] ⇌ Carbon-Monoxide [extracellular space] | several | - | - | -
CO2 transport via diffusion | Carbon_dioxide [extracellular space] ⇌ CO2 [cytosol] | several | - | - | -
Copper transport via ABC system | ATP [cytosol] + H2O [cytosol] + Copper_II [extracellular space] → ADP [cytosol] + H+ [cytosol] + Inorganic Phosphate [cytosol] + Copper_II [cytosol] | several | - | - | -
iron (II) transport via ABC system | ATP [cytosol] + H2O [cytosol] + Iron_II [extracellular space] → ADP [cytosol] + H+ [cytosol] + Inorganic Phosphate [cytosol] + Iron_II [cytosol] | several | - | - | -
Iron (II) Transport System | Iron_II [extracellular space] ⇌ Iron_II [cytosol] | several | - | - | -
Fe3+-ABC transport | ATP [cytosol] + H2O [cytosol] + Iron_III [extracellular space] → ADP [cytosol] + H+ [cytosol] + Inorganic Phosphate [cytosol] + Iron_III [cytosol] | several | - | - | -
Hydrogen Export | Hydrogen_gas [cytosol] → Hydrogen_gas [extracellular space] | several | - | - | - Closed in the default model.
H2Ot5 | H2O [cytosol] ⇌ H2O [extracellular space] | several | - | - | -
Potassium uptake Active | ATP [cytosol] + H2O [cytosol] + Potassium [extracellular space] → ADP [cytosol] + H+ [cytosol] + Inorganic Phosphate [cytosol] + Potassium [cytosol] | several | - | - | -
Proton Antiport Potassium | H+ [cytosol] + Potassium [extracellular space] → H [extracellular space] + Potassium [cytosol] | several | - | - | -
magnesium transport via ABC system | ATP [cytosol] + H2O [cytosol] + Mg [extracellular space] → ADP [cytosol] + H+ [cytosol] + Inorganic Phosphate [cytosol] + Magnesium [cytosol] | several | - | - | -
Magnesium transport via MgtE | Mg [extracellular space] ⇌ Magnesium [cytosol] | several | - | - | -
Manganese-ABC transport | ATP [cytosol] + H2O [cytosol] + Mn2 [extracellular space] → ADP [cytosol] + H+ [cytosol] + Inorganic Phosphate [cytosol] + Manganese_II [cytosol] | several | - | - | -
N2 transport | Nitrogen_gas [extracellular space] ⇌ Nitrogen_gas [cytosol] | several | 2.3.1.51 | - | -
Proton sodium antiport | H+ [cytosol] + Sodium [extracellular space] ⇌ H [extracellular space] + Sodium [cytosol] | several | - | - | -
Ammonium permease | Ammonium [extracellular space] ⇌ Ammonium [cytosol] | several | - | - | -
nitrite transport in via proton symport | H [extracellular space] + Nitrite [extracellular space] ⇌ H+ [cytosol] + Nitrite [cytosol] | several | - | - | -
ABC-type bicarbonate transport | ATP [cytosol] + H2O [cytosol] + Bicarbonate [extracellular space] → ADP [cytosol] + H+ [cytosol] + Inorganic Phosphate [cytosol] + Bicarbonate [cytosol] | several | - | - | -
Calcium/Sodium antiporter | Calcium2+ [extracellular space] + 3 Sodium [extracellular space] → Calcium_II [extracellular space] + 3 Sodium [cytosol] | several | - | - | -
ABC-type phosphate | ATP [cytosol] + H2O [cytosol] + Inorganic phosphate [extracellular space] → ADP [cytosol] + H+ [cytosol] + 2 Inorganic Phosphate [cytosol] | several | - | - | -
nitrate transport in via proton symport | H [extracellular space] + Nitrate [extracellular space] ⇌ H+ [cytosol] + Nitrate [cytosol] | several | - | - | -
nitrate transport in via ABC system | ATP [cytosol] + H2O [cytosol] + Nitrate [extracellular space] → ADP [cytosol] + H+ [cytosol] + Inorganic Phosphate [cytosol] + Nitrate [cytosol] | several | - | - | -
O2 transport via diffusion | O2 [extracellular space] ⇌ Diatomic oxygen [cytosol] | several | - | - | -
Lead (Pb+2) ABC transporter | ATP [cytosol] + H2O [cytosol] + Lead [cytosol] → ADP [cytosol] + H+ [cytosol] + Inorganic Phosphate [cytosol] + Lead [extracellular space] | several | - | - | -
Photon Transport | Light [extracellular space] ⇌ Light [cytosol] | several | - | - | -
Sulfate-ABC transport | ATP [cytosol] + H2O [cytosol] + Sulfate [extracellular space] → ADP [cytosol] + H+ [cytosol] + Inorganic Phosphate [cytosol] + Sulfate [cytosol] | several | - | - | -
sulfate transport in via proton symport | H [extracellular space] + Sulfate [extracellular space] ⇌ H+ [cytosol] + Sulfate [cytosol] | several | - | - | -
Zinc-ABC transport | ATP [cytosol] + H2O [cytosol] + Zinc_II [extracellular space] → ADP [cytosol] + H+ [cytosol] + Inorganic Phosphate [cytosol] + Zinc_II [cytosol] | several | - | - | -

Subsystem: Transport